AGORA2 Escherichia coli EC4402: Nucleotide interconversion
Organism: Escherichia coli EC4402
86 reactions and 72 genes.

reaction | equation | compartment | EC | gene rule | PMID
23PDE2: 2,3-Cyclic UMP 3-nucleotidohydrolase | 2,3-cyclic UMP(1-) + H2O => 3-UMP(2-) + H+ | cytosol | 3.1.4.16 | ECEC4402_RS27900 | -
23PDE4: 2,3-Cyclic CMP 3-nucleotidohydrolase | 2,3-Cyclic CMP + H2O => 3-cmp + H+ | cytosol | 3.1.4.16 | ECEC4402_RS27900 | -
23PDE7: 2,3-Cyclic AMP 3-nucleotidohydrolase | 2,3-Cyclic AMP + H2O => 3-AMP(2-) + H+ | cytosol | 3.1.4.16 | ECEC4402_RS27900 | -
23PDE9: 2,3-Cyclic GMP 3-nucleotidohydrolase | 2,3-Cyclic GMP + H2O => 3-GMP + H+ | cytosol | 3.1.4.16 | ECEC4402_RS27900 | -
ADK1: Adenylate Kinase | AMP + ATP <=> 2 ADP | cytosol | 2.7.4.3 | 1005530.3.618_17.peg | -
ADK3: Adentylate Kinase (GTP) | AMP + GTP <=> ADP + GDP | cytosol | 2.7.4.10, 2.7.4.4 | 1005530.3.618_17.peg | -
ADNCYC: Adenylate Cyclase | ATP => 3,5-cyclic AMP(1-) + Diphosphate | cytosol | 4.6.1.1 | (WP_000281680.1 or ECEC4402_RS21315 or ECEC4402_RS25630) or (ECEC4402_RS25630 or ECEC4402_RS21315 or WP_000281680.1) | -
PDE1: 3, 5-Cyclic-Nucleotide Phosphodiesterase | 3,5-cyclic AMP(1-) + H2O => AMP + H+ | cytosol | 3.1.4.17, 3.1.4.53 | ECEC4402_RS21220 | -
ADPRDP: ADPribose Diphosphatase | ADPribose + H2O => AMP + 2 H+ + alpha-D-Ribose 5-phosphate | cytosol | 3.6.1.13 | ECEC4402_RS21230 or WP_000917117.1 | -
AMPN: AMP nucleosidase | AMP + H2O => Adenine + alpha-D-Ribose 5-phosphate | cytosol | 3.2.2.4 | ECEC4402_RS14355 or WP_001060244.1 | -
ADD: adenine deaminase | Adenine + H2O + H+ => Hypoxanthine + Ammonium | cytosol | 3.5.4.2 | ECEC4402_RS24870 or WP_001065705.1 | -
HXAND: hypoxanthine dehydrogenase | H2O + Hypoxanthine + NAD+ => H+ + NADH + Xanthine | cytosol | 1.17.1.4 | ECEC4402_RS02345 or ECEC4402_RS20285 or ECEC4402_RS20290 or ECEC4402_RS20295 | -
PUNP7: Purine-Nucleoside Phosphorylase (Xanthosine) | phosphate + xanthosine <=> alpha-D-Ribose 1-phosphate + Xanthine | cytosol | 2.4.2.-, 2.4.2.1 | ECEC4402_RS28760 or WP_000224877.1 | -
PUNP1: Purine-Nucleoside Phosphorylase (Adenosine) | Adenosine + phosphate <=> Adenine + alpha-D-Ribose 1-phosphate | cytosol | 2.4.2.1 | ECEC4402_RS28760 or WP_000224877.1 | -
AP4AH: Ap4A hydrolase | P(1),P(4)-bis(5-adenosyl) tetraphosphate(4-) + H2O => 2 ADP + 2 H+ | cytosol | 3.6.1.41 | ECEC4402_RS00890 | -
BPNT: 3, 5-Bisphosphate Nucleotidase | H2O + adenosine 3,5-bismonophosphate(4-) => AMP + phosphate | cytosol | 3.1.3.7, 3.1.3.97 | ECEC4402_RS27905 | -
CNNH: 3,5-Cyclic-nucleotide 5-nucleotidohydrolase | 3,5-Cyclic nucleotide + H2O <=> Nucleoside 5-phosphate | cytosol | - | ECEC4402_RS21220 | -
CYTDK1: ATPcytidine 5-Phosphotransferase | ATP + Cytidine => ADP + CMP + H+ | cytosol | 2.7.1.213, 2.7.1.48 | ECEC4402_RS15185 or WP_001295424.1 or (ECEC4402_RS19860 or WP_000808390.1) | -
CYTDK2: cytidine kinase (GTP) | Cytidine + GTP => CMP + GDP + H+ | cytosol | 2.7.1.213, 2.7.1.48 | ECEC4402_RS15185 or WP_001295424.1 or (WP_000808390.1 or ECEC4402_RS19860) | -
CYTK1: Cytidylate Kinase (CMP) | ATP + CMP <=> ADP + CDP | cytosol | 2.7.4.14, 2.7.4.25 | ECEC4402_RS06040 or WP_000125016.1 | -
ADK5: adenylate kinase (CTP) | AMP + CTP <=> ADP + CDP | cytosol | - | 1005530.3.618_17.peg | -
NDPK3: Nucleoside-Diphosphate Kinase (ATP:CDP) | ATP + CDP <=> ADP + CTP | cytosol | 2.7.4.6 | ECEC4402_RS18420 or WP_000963837.1 | -
DCTPD2: dCTP deaminase | CTP + H2O + H+ => Ammonium + UTP | cytosol | 3.5.4.13 | WP_001234777.1 or ECEC4402_RS15180 | -
CTPS1: CTP Synthase (NH3) | ATP + Ammonium + UTP => ADP + CTP + 2 H+ + phosphate | cytosol | 6.3.4.2 | ECEC4402_RS19740 or (ECEC4402_RS21930 or WP_000207678.1) | -
RNTR3: ribonucleoside-triphosphate reductase (CTP) | CTP + Reduced thioredoxin => dCTP + H2O + Oxidized thioredoxin | cytosol | 1.17.4.2 | ECEC4402_RS28020 | -
ADK8: adenylate kinase (dCTP) | AMP + dCTP <=> ADP + dCDP | cytosol | - | 1005530.3.618_17.peg | -
CYTK2: Cytidylate Kinase (dCMP) | ATP + dCMP <=> ADP + dCDP | cytosol | 2.7.4.13, 2.7.4.14, 2.7.4.25 | WP_000125016.1 or ECEC4402_RS06040 | -
NDPK7: Nucleoside-Diphosphate Kinase (ATP:dCDP) | ATP + dCDP <=> ADP + dCTP | cytosol | 2.7.4.6 | ECEC4402_RS18420 or WP_000963837.1 | -
DCTPD: dCTP deaminase | dCTP + H2O + H+ => dUTP + Ammonium | cytosol | 3.5.4.13 | ECEC4402_RS15180 or WP_001234777.1 | -
ADK11: adenylate kinase (dUTP) | AMP + dUTP <=> ADP + dUDP | cytosol | - | 1005530.3.618_17.peg | -
NDPK6: Nucleoside-Diphosphate Kinase (ATP:dUDP) | ATP + dUDP <=> ADP + dUTP | cytosol | 2.7.4.6 | ECEC4402_RS18420 or WP_000963837.1 | -
URIDK3: ATP:dUMP Phosphotransferase | ATP + dUMP <=> ADP + dUDP | cytosol | 3.2.1.18 | WP_001301691.1 or ECEC4402_RS27280 or ECEC4402_RS24480 | -
CYTDK4: UTPcytidine 5-phosphotransferase | Cytidine + UTP => CMP + H+ + UDP | cytosol | 2.7.1.48 | ECEC4402_RS15185 or WP_001295424.1 or (WP_000808390.1 or ECEC4402_RS19860) | -
NDPK2: Nucleoside-Diphosphate Kinase (ATP:UDP) | ATP + UDP <=> ADP + UTP | cytosol | 2.7.4.6 | 1005530.3.3235_16.peg | -
RNTR4: ribonucleoside-triphosphate reductase (UTP) | Reduced thioredoxin + UTP => dUTP + H2O + Oxidized thioredoxin | cytosol | 1.17.4.2 | ECEC4402_RS28020 | -
UTPATPT: Uridine triphosphate:AMP phosphotransferase | AMP + UTP <=> ADP + UDP | cytosol | 2.7.4.10 | 1005530.3.618_17.peg | -
RNDR3: Ribonucleoside-Diphosphate Reductase (CDP) | CDP + Reduced thioredoxin => dCDP + H2O + Oxidized thioredoxin | cytosol | 1.17.4.1 | ECEC4402_RS16595 or (ECEC4402_RS19200 and ECEC4402_RS19190 and ECEC4402_RS19195) or ECEC4402_RS16590 | -
DGK1: Deoxyguanylate Kinase (dGMP:ATP) | ATP + dGMP <=> ADP + dGDP | cytosol | 2.7.4.12, 2.7.4.13, 2.7.4.8 | (ECEC4402_RS24480 or ECEC4402_RS27280 or WP_001301691.1) or (WP_001301691.1 or ECEC4402_RS27280 or ECEC4402_RS24480) | -
ADK9: adenylate kinase (dGTP) | AMP + dGTP <=> ADP + dGDP | cytosol | - | 1005530.3.618_17.peg | -
NDPK5: Nucleoside-Diphosphate Kinase (ATP:dGDP) | ATP + dGDP <=> ADP + dGTP | cytosol | 2.7.4.6 | ECEC4402_RS18420 or WP_000963837.1 | -
NTPTP1: Nucleoside triphosphate tripolyhydrolase | dGTP + H2O => Deoxyguanosine + triphosphate(5-) | cytosol | 3.1.5.1 | WP_000057080.1 | -
ADK2: adenylate kinase (Inorganic triphosphate) | AMP + triphosphate(5-) <=> ADP + Diphosphate | cytosol | 2.7.4.3 | ECEC4402_RS03435 or WP_001220233.1 | -
DURIK1: Deoxyuridine Kinase (ATP:Deoxyuridine) | ATP + Deoxyuridine => ADP + dUMP + H+ | cytosol | 2.7.1.145, 2.7.1.21 | (WP_000068079.1 or ECEC4402_RS09480) or WP_001173673.1 | -
TMDS: Thymidylate Synthase | dUMP + 5,10-Methylenetetrahydrofolate => 7,8-Dihydrofolate + dTMP | cytosol | 2.1.1.45 | 1005530.3.3538_20.peg | -
DTMPK: DTMP Kinase | ATP + dTMP => ADP + dTDP | cytosol | 2.7.4.12, 2.7.4.13, 2.7.4.9 | WP_001256997.1 or ECEC4402_RS08130 | -
ADK10: adenylate kinase (dTTP) | AMP + dTTP <=> ADP + dTDP | cytosol | - | 1005530.3.618_17.peg | -
NDPK4: Nucleoside-Diphosphate Kinase (ATP:dTDP) | ATP + dTDP <=> ADP + dTTP | cytosol | 2.7.4.6 | ECEC4402_RS18420 or WP_000963837.1 | -
DURIPP: Deoxyuridine Phosphorylase | Deoxyuridine + phosphate <=> 2-Deoxy-D-ribose 1-phosphate + uracil | cytosol | 2.4.2.1, 2.4.2.2, 2.4.2.3, 2.4.2.4 | ECEC4402_RS28760 or WP_000224877.1 | -
GTPDPDP: guanosine-5-triphosphate,3-diphosphate diphosphatase | Guanosine 3-diphosphate 5-triphosphate + H2O => H+ + phosphate + Guanosine 3,5-bis(diphosphate) | cytosol | 3.6.1.40 | WP_001295254.1 or ECEC4402_RS25480 | -
PPGPPDP: guanosine-3,5-bis(diphosphate) 3-diphosphatase | H2O + Guanosine 3,5-bis(diphosphate) => GDP + Diphosphate | cytosol | 3.1.7.2 | ECEC4402_RS19760 or ECEC4402_RS24490 | -
INSH: Inosine hydrolase | H2O + Inosine => Hypoxanthine + D-ribose | cytosol | 3.2.2.8 | ECEC4402_RS16245 or ECEC4402_RS00770 | -
NDPK1: Nucleoside-Diphosphate Kinase (ATP:GDP) | ATP + GDP <=> ADP + GTP | cytosol | 2.7.4.6 | ECEC4402_RS18420 or WP_000963837.1 | -
NDPK10: Nucleoside-Diphosphate Kinase (ATP:DIDP) | ATP + dIDP <=> ADP + dITP(4-) | cytosol | 2.7.4.6 | WP_000963837.1 | -
NPPH: ATP:nucleoside-phosphate phosphotransferase | ATP + Nucleoside phosphate <=> ADP + Nucleoside diphosphate | cytosol | - | WP_001301691.1 or ECEC4402_RS24480 or ECEC4402_RS27280 | -
NTD6: 5-Nucleotidase (dAMP) | dAMP(2-) + H2O => 2-deoxyadenosine + phosphate | cytosol | 3.1.3.5, 3.1.3.89 | ECEC4402_RS03465 | -
DADA: Deoxyadenosine Deaminase | 2-deoxyadenosine + H2O + H+ => Deoxyinosine + Ammonium | cytosol | 3.5.4.4 | ECEC4402_RS12225 or WP_000567512.1 | -
NTD7: 5-Nucleotidase (AMP) | AMP + H2O => Adenosine + phosphate | cytosol | 3.1.3.5 | ECEC4402_RS03465 | -
ADNK1: Adenosine Kinase | Adenosine + ATP => ADP + AMP + H+ | cytosol | 2.7.1.20, 2.7.1.74 | WP_001269520.1 or ECEC4402_RS01160 | -
NTD8: 5-Nucleotidase (dGMP) | dGMP + H2O => Deoxyguanosine + phosphate | cytosol | 3.1.3.5, 3.1.3.89 | ECEC4402_RS03465 | -
PDE4: 3, 5-Cyclic-Nucleotide Phosphodiesterase | 3,5-cyclic GMP(1-) + H2O => GMP + H+ | cytosol | 3.1.4.17, 3.1.4.35 | ECEC4402_RS21220 | -
GK1: Guanylate Kinase (GMP:ATP) | ATP + GMP <=> ADP + GDP | cytosol | 2.7.4.8 | (WP_001301691.1 or ECEC4402_RS24480 or ECEC4402_RS27280) or (WP_001301691.1 or ECEC4402_RS24480 or ECEC4402_RS27280) | -
GK2: guanylate kinase (GMPdATP) | dATP + GMP <=> dADP + GDP | cytosol | 2.7.4.8 | WP_001301691.1 or ECEC4402_RS24480 or ECEC4402_RS27280 | -
ADK7: adenylate kinase (dATP) | AMP + dATP <=> ADP + dADP | cytosol | - | 1005530.3.618_17.peg | -
NDPK8: Nucleoside-Diphosphate Kinase (ATP:dADP) | ATP + dADP <=> ADP + dATP | cytosol | 2.7.4.6 | ECEC4402_RS18420 or WP_000963837.1 | -
r0345: ATP:AMP Phosphotransferase Ec:2.7.4.11 | ATP + dAMP(2-) <=> ADP + dADP | cytosol | 2.7.4.11 | WP_001220233.1 or ECEC4402_RS03435 | -
GMPR: GMP Reductase | GMP + 2 H+ + NADPH => IMP + NADP+ + Ammonium | cytosol | 1.7.1.7 | 1005530.3.203.peg | -
ADSS: Adenylosuccinate Synthase | L-aspartate + GTP + IMP => N6-(1,2-Dicarboxyethyl)-AMP + GDP + 2 H+ + phosphate | cytosol | 6.3.4.4 | 1005530.3.4983.peg | -
IMPD: IMP Dehydrogenase | H2O + IMP + NAD+ => H+ + NADH + Xanthosine 5-phosphate | cytosol | 1.1.1.205 | 1005530.3.3223_19.peg | -
GMPS2: GMP Synthase | ATP + L-glutamine + H2O + Xanthosine 5-phosphate => AMP + L-glutamate + GMP + 2 H+ + Diphosphate | cytosol | 6.3.5.2 | 1005530.3.3224_17.peg | -
NTD9: 5-Nucleotidase (GMP) | GMP + H2O => Guanosine + phosphate | cytosol | 3.1.3.5 | ECEC4402_RS03465 | -
GNNUC: Guanosine ribohydrolase | Guanosine + H2O => Guanine + D-ribose | cytosol | 3.2.2.1 | ECEC4402_RS00770 or ECEC4402_RS16245 | -
GSNK: guanosine kinase | ATP + Guanosine => ADP + GMP + H+ | cytosol | 2.7.1.73 | ECEC4402_RS03450 | -
r1384: Guanosine Aminohydrolase | Guanosine + H2O + H+ <=> Ammonium + xanthosine | cytosol | 3.5.4.15 | ECEC4402_RS14960 | -
XTSNH: Xanthosine hydrolase | H2O + xanthosine => D-ribose + Xanthine | cytosol | 3.2.2.8 | ECEC4402_RS00770 or ECEC4402_RS16245 | -
NTD10: 5-Nucleotidase (XMP) | H2O + Xanthosine 5-phosphate => phosphate + xanthosine | cytosol | 3.1.3.5 | ECEC4402_RS03465 | -
RNDR1: Ribonucleoside-Diphosphate Reductase (ADP) | ADP + Reduced thioredoxin => dADP + H2O + Oxidized thioredoxin | cytosol | 1.17.4.1 | ECEC4402_RS16595 or (ECEC4402_RS19190 and ECEC4402_RS19200 and ECEC4402_RS19195) or ECEC4402_RS16590 | -
RNDR2: Ribonucleoside-Diphosphate Reductase (GDP) | GDP + Reduced thioredoxin => dGDP + H2O + Oxidized thioredoxin | cytosol | 1.17.4.1 | ECEC4402_RS16595 or (ECEC4402_RS19195 and ECEC4402_RS19190 and ECEC4402_RS19200) or ECEC4402_RS16590 | -
RNDR4: Ribonucleoside-Diphosphate Reductase (UDP) | Reduced thioredoxin + UDP => dUDP + H2O + Oxidized thioredoxin | cytosol | 1.17.4.1 | ECEC4402_RS16595 or (ECEC4402_RS19190 and ECEC4402_RS19200 and ECEC4402_RS19195) or ECEC4402_RS16590 | -
RNTR1: ribonucleoside-triphosphate reductase (ATP) | ATP + Reduced thioredoxin => dATP + H2O + Oxidized thioredoxin | cytosol | 1.17.4.2 | ECEC4402_RS28020 | -
RNTR2: ribonucleoside-triphosphate reductase (GTP) | GTP + Reduced thioredoxin => dGTP + H2O + Oxidized thioredoxin | cytosol | 1.17.4.2 | ECEC4402_RS28020 | -
SADT: Sulfate Adenylyltransferase | ATP + H+ + sulfate => 5-adenylyl sulfate(2-) + Diphosphate | cytosol | 2.7.7.4 | 1005530.3.3455_9.peg or 1005530.3.3456_10.peg | -
ADSK: Adenylyl-Sulfate Kinase | 5-adenylyl sulfate(2-) + ATP => ADP + H+ + Phosphoadenosine phosphosulfate | cytosol | 2.7.1.25 | 1005530.3.3454.peg | -
TMDK1: Thymidine Kinase (ATP:Thymidine) | ATP + Thymidine => ADP + dTMP + H+ | cytosol | 2.7.1.145, 2.7.1.21 | (WP_000068079.1 or ECEC4402_RS09480) or WP_001173673.1 | -
UMPK: UMP Kinase | ATP + UMP <=> ADP + UDP | cytosol | 2.7.4.14, 2.7.4.22, 2.7.4.4 | (ECEC4402_RS03435 or WP_001220233.1) or (ECEC4402_RS27280 or ECEC4402_RS24480 or WP_001301691.1) | -
CYTDK3: ITPcytidine 5-phosphotransferase | Cytidine + ITP(3-) => CMP + H+ + IDP(3-) | cytosol | 2.7.4.14 | (ECEC4402_RS06040 or WP_000125016.1) or (ECEC4402_RS19860 or WP_000808390.1) | -
NDPK9: Nucleoside-Diphosphate Kinase (ATP:IDP) | ATP + IDP(3-) <=> ADP + ITP(3-) | cytosol | 2.7.4.6 | ECEC4402_RS18420 or WP_000963837.1 | -